One subsystem of iSynCJ816.old2 (knicos/synechocystis), a genome-scale metabolic model of Synechocystis sp. PCC 6803: 3 reactions and 2 genes.

1. Squalene synthase, EC 2.5.1.21
   2 trans,trans-Farnesyl diphosphate + H+ + NADPH <=> NADP+ + 2 Diphosphate + Squalene  (cytosol)
   Genes: sll0513

2. squalene mutase (cyclizing), EC 5.4.99.17
   H2O + Squalene => Diplopterol  (cytosol)
   Genes: slr2089

3. squalene mutase (cyclizing), EC 5.4.99.17
   Squalene => Diploptene  (cytosol)
   Genes: slr2089

Subsystem: Steroid biosynthesis